Pathway: Ribosome - Escherichia coli O6:K2:H1 CFT073 (UPEC)
KEGG pathway ecc03010
Organism: Escherichia coli O6:K2:H1 CFT073 (UPEC) (Prokaryotes > Bacteria > Enterobacteria > Escherichia)
Derived from the reference map by orthology, which does not show that the pathway is active here.
Class: Genetic Information Processing > Translation

## Genes
rrsH (c5600): 16S ribosomal RNA [K01977]
rrsC (c5603): 16S ribosomal RNA [K01977]
rrsA (c5606): 16S ribosomal RNA [K01977]
rrsB (c5609): 16S ribosomal RNA [K01977]
rrsE (c5612): 16S ribosomal RNA [K01977]
rrsG (c5617): 16S ribosomal RNA [K01977]
rrsD (c5620): 16S ribosomal RNA [K01977]
rrlH (c5601): 23S ribosomal RNA [K01980]
rrlC (c5604): 23S ribosomal RNA [K01980]
rrlA (c5607): 23S ribosomal RNA [K01980]
rrlB (c5610): 23S ribosomal RNA [K01980]
rrlE (c5613): 23S ribosomal RNA [K01980]
rrlG (c5616): 23S ribosomal RNA [K01980]
rrlD (c5619): 23S ribosomal RNA [K01980]
rrfH (c5602): 5S ribosomal RNA [K01985]
rrfC (c5605): 5S ribosomal RNA [K01985]
rrfA (c5608): 5S ribosomal RNA [K01985]
rrfB (c5611): 5S ribosomal RNA [K01985]
rrfE (c5614): 5S ribosomal RNA [K01985]
rrfG (c5615): 5S ribosomal RNA [K01985]
rrfD (c5618): 5S ribosomal RNA [K01985]
rpsA (c1049): 30S ribosomal protein S1 [K02945]
rpsB (c0204): 30S ribosomal protein S2 [K02967]
rpsC (c4080): 30S ribosomal protein S3 [K02982]
rpsD (c4057): 30S ribosomal protein S4 [K02986]
rpsE (c4065): 30S ribosomal protein S5 [K02988]
rpsF (c5291): 30S ribosomal protein S6 [K02990]
rpsG (c4114): 30S ribosomal protein S7 [K02992]
rpsH (c4070): 30S ribosomal protein S8 [K02994]
rpsI (c3984): 30S ribosomal protein S9 [K02996]
rpsJ (c4092): 30S ribosomal protein S10 [K02946]
rpsK (c4058): 30S ribosomal protein S11 [K02948]
rpsL (c4116): 30S ribosomal protein S12 [K02950]
rpsM (c4060): 30S ribosomal protein S13 [K02952]
rpsN (c4071): 30S ribosomal protein S14 [K02954]
rpsO (c3921): 30S ribosomal protein S15 [K02956]
rpsP (c3130): 30S ribosomal protein S16 [K02959]
rpsQ (c4076): 30S ribosomal protein S17 [K02961]
rpsR (c5292): 30S ribosomal protein S18 [K02963]
rpsS (c4083): 30S ribosomal protein S19 [K02965]
rpsT (c0027): 30S ribosomal protein S20 [K02968]
rpsU (c3816): 30S ribosomal protein S21 [K02970]
rplA (c4940): 50S ribosomal protein L1 [K02863]
rplB (c4085): 50S ribosomal protein L2 [K02886]
rplC (c4091): 50S ribosomal protein L3 [K02906]
rplD (c4089): 50S ribosomal protein L4 [K02926]
rplE (c4072): 50S ribosomal protein L5 [K02931]
rplF (c4068): 50S ribosomal protein L6 [K02933]
rplI (c5294): 50S ribosomal protein L9 [K02939]
rplJ (c4941): 50S ribosomal protein L10 [K02864]
rplK (c4939): 50S ribosomal protein L11 [K02867]
rplL (c4943): 50S ribosomal protein L7/L12 [K02935]
rplM (c3985): 50S ribosomal protein L13 [K02871]
rplN (c4075): 50S ribosomal protein L14 [K02874]
rplO (c4062): 50S ribosomal protein L15 [K02876]
rplP (c4079): 50S ribosomal protein L16 [K02878]
rplQ (c4055): 50S ribosomal protein L17 [K02879]
rplR (c4066): 50S ribosomal protein L18 [K02881]
rplS (c3127): 50S ribosomal protein L19 [K02884]
rplT (c2113): 50S ribosomal protein L20 [K02887]
rplV (c4082): 50S ribosomal protein L22 [K02890]
rplW (c4087): 50S ribosomal protein L23 [K02892]
rplX (c4073): 50S ribosomal protein L24 [K02895]
rplY (c2722): 50S ribosomal protein L25 [K02897]
rpmA (c3942): 50S ribosomal protein L27 [K02899]
rpmB (c4461): 50S ribosomal protein L28 [K02902]
rpmC (c4077): 50S ribosomal protein L29 [K02904]
rpmD (c4063): 50S ribosomal protein L30 [K02907]
ykgM (c0407): 50S ribosomal protein L31 type B-1 [K02909]
rpmG (c4460): 50S ribosomal protein L33 [K02913]
rpmH (c4627): 50S ribosomal protein L34 [K02914]
c0406: Putative 50S ribosomal protein L36 [K02919]
